Lactobacillus reuteri strain KLR3002 (Tjmoutinho/Lactobacillus), a genome-scale metabolic model of Limosilactobacillus reuteri: subsystems with one or two reactions
The model file names no subsystems; reactions are grouped by the subsystem or pathway that their identifiers have in BiGG, VMH, KEGG or MetaCyc, so a group may be only a fragment of its pathway.

Sphingolipid metabolism
- H2O + LacCer <=> Galactose + Glucocerebroside in the cytosol. beta-D-Galactosyl-1,4-beta-D-glucosylceramide galactohydrolase (EC 3.2.1.23), encoded by 1598_._299_._peg_._979.
- H2O + LacCer <=> beta D-Galactose + Glucocerebroside in the cytosol. beta-D-Galactosyl-1,4-beta-D-glucosylceramide galactohydrolase (EC 3.2.1.23), encoded by 1598_._299_._peg_._979.

Benzoate degradation
- NADP + (S)-3-Hydroxybutyryl-CoA <=> NADPH + H+ + Acetoacetyl-CoA in the cytosol. (S)-3-Hydroxybutanoyl-CoA:NADP+ oxidoreductase (EC 1.1.1.157), encoded by 1598_._299_._peg_._885 or 1598_._299_._peg_._885.
- H+ + 4-Carboxymuconolactone => CO2 + 3-oxoadipate-enol-lactone in the cytosol. 4-Carboxymuconolactone carboxy-lyase (EC 4.1.1.44), encoded by 1598_._299_._peg_._286.

Limonene and pinene degradation
- H2O + NAD + trans-2-Methyl-5-isopropylhexa-2,5-dienal <=> NADH + 2 H+ + trans-2-Methyl-5-isopropylhexa-2,5-dienoic acid in the cytosol. trans-2-Methyl-5-isopropylhexa-2,5-dienal dehydrogenase (EC 1.2.1.-), encoded by 1598_._299_._peg_._632.
- H2O + NAD + cis-2-Methyl-5-isopropylhexa-2,5-dienal <=> NADH + 2 H+ + cis-2-Methyl-5-isopropylhexa-2,5-dienoic acid in the cytosol. cis-2-Methyl-5-isopropylhexa-2,5-dienal dehydrogenase (EC 1.2.1.-), encoded by 1598_._299_._peg_._632.

S-adenosyl-L-methionine cycle I
- S-Ribosylhomocysteine => Homocysteine + 4-5-dihydroxy-2-3-pentanedione in the cytosol. S-ribosylhomocysteine lyase (EC 4.4.1.21), encoded by 1598_._299_._peg_._1707.

Methane metabolism
- ATP + D-fructose-6-phosphate <=> ADP + H+ + D-fructose-1,6-bisphosphate in the cytosol. ATP:D-fructose-6-phosphate 1-phosphotransferase (EC 2.7.1.11), encoded by 1598_._299_._peg_._1628 or 1598_._299_._peg_._2008 or 1598_._299_._peg_._569.
- D-fructose-1,6-bisphosphate <=> Glycerone-phosphate + Glyceraldehyde3-phosphate in the cytosol. D-fructose-1,6-bisphosphate D-glyceraldehyde-3-phosphate-lyase (glycerone-phosphate-forming) (EC 4.1.2.13), encoded by 1598_._299_._peg_._1477.

Citrate cycle (TCA cycle)
- ATP + CoA + Citrate <=> ADP + Phosphate + Acetyl-CoA + Oxaloacetate in the cytosol. acetyl-CoA:oxaloacetate C-acetyltransferase [(pro-S)-carboxymethyl-forming, ADP-phosphorylating] (EC 2.3.3.8), encoded by 1598_._299_._peg_._1915 or 1598_._299_._peg_._4 or 1598_._299_._peg_._794.
- L-Malate <=> H2O + Fumarate in the cytosol. (S)-malate hydro-lyase (fumarate-forming) (EC 4.2.1.2), encoded by 1598_._299_._peg_._1660.

(aminomethyl)phosphonate degradation
- H2O + PPi => 2 Phosphate + H+ in the cytosol. diphosphate phosphohydrolase (EC 3.6.1.1), encoded by 1598_._299_._peg_._1888.

Vitamin B6 metabolism
- H2O + NAD + D-Erythrose4-phosphate => NADH + 2 H+ + 4-Phosphoerythronate in the cytosol. D-erythrose 4-phosphate:NAD+ oxidoreductase (EC 1.2.1.72), encoded by 1598_._299_._peg_._436.
- L-Glutamine + Glyceraldehyde3-phosphate + D-Ribulose5-phosphate => 3 H2O + Phosphate + Pyridoxal phosphate + L-Glutamate + H+ in the cytosol. Pyridoxal 5-phosphate synthase, no gene assigned.

Phosphonate and phosphinate metabolism
- CTP + Ciliatine <=> PPi + H+ + CMPciliatine in the cytosol. CTP:ethanolamine-phosphate cytidylyltransferase (EC 2.7.7.14), encoded by 1598_._299_._peg_._2031.

Ascorbate and aldarate metabolism
- D-Mucic acid => H2O + 5-Dehydro-4-deoxy-D-glucarate in the cytosol. galactarate hydro-lyase (5-dehydro-4-deoxy-D-glucarate-forming) (EC 4.2.1.42), encoded by 1598_._299_._peg_._846.
- Phosphate + H+ + GDP-L-galactose <=> GDP + L-Galactose 1-phosphate in the cytosol. rxn07493 (EC 2.7.7.-, 2.7.7.69), encoded by 1598_._299_._peg_._1870.

Taurine and hypotaurine metabolism
- ATP + Acetate <=> ADP + Acetylphosphate in the cytosol. ATP:acetate phosphotransferase (EC 2.7.2.1, 2.7.2.15), encoded by 1598_._299_._peg_._213 or 1598_._299_._peg_._349.
- Phosphate + Acetyl-CoA <=> CoA + Acetylphosphate in the cytosol. acetyl-CoA:phosphate acetyltransferase (EC 2.3.1.8), encoded by 1598_._299_._peg_._167.

Inositol phosphate metabolism
- H2O + Inositol 1-phosphate => Phosphate + L-Inositol in the cytosol. 1D-myo-Inositol 1-phosphate phosphohydrolase (EC 3.1.3.25), encoded by 1598_._299_._peg_._649.
- H2O + Inositol 4-phosphate => Phosphate + L-Inositol in the cytosol. 1D-myo-Inositol 4-phosphate phosphohydrolase (EC 3.1.3.25), encoded by 1598_._299_._peg_._649.

pyruvate fermentation to opines
- H2O + NAD + beta-Alanopine <=> NADH + Pyruvate + H+ + beta-Alanine in the cytosol. N-(D-1-carboxyethyl)-beta-alanine:NAD+ oxidoreductase (beta-alanine-forming) (EC 1.5.1.26), encoded by 1598_._299_._peg_._1873.

L-proline biosynthesis II (from arginine)
- H2O + 2 H+ + Citrulline <=> CO2 + NH3 + Ornithine in the cytosol. L-Citrulline N5-carbamoyldihydrolase (EC 3.5.1.20), encoded by 1598_._299_._peg_._1833.

Steroid biosynthesis
- S-Adenosyl-L-methionine + Cycloartenol <=> S-Adenosyl-homocysteine + H+ + 24-Methylenecycloartanol in the cytosol. rxn07312 (EC 2.1.1.41), encoded by 1598_._299_._peg_._1872.
- S-Adenosyl-L-methionine + Zymosterol <=> S-Adenosyl-homocysteine + H+ + Fecosterol in the cytosol. S-Adenosyl-L-methionine:zymosterol C-methyltransferase (EC 2.1.1.41), encoded by 1598_._299_._peg_._1872.

fructan biosynthesis
- 2 Sucrose <=> D-Glucose + 1F-beta-D-Fructosylsucrose in the cytosol. sucrose:sucrose 1'-beta-D-fructosyltransferase (EC 2.4.1.99), encoded by 1598_._299_._peg_._1291 or 1598_._299_._peg_._220.

glycerol degradation I
- Glycerol [cytosol] <=> Glycerol [extracellular]. glycerol transport in/out via diffusion reversible, encoded by 1598_._299_._peg_._21 or 1598_._299_._peg_._267.

citrate lyase activation
- ATP + Dephospho-CoA <=> Adenine + 2'-(5''-triphosphoribosyl)-3'-dephospho-CoA in the cytosol. ATP:3'-dephospho-CoA 5-triphosphoribosyltransferase (EC 2.4.2.52, 2.7.8.25), encoded by 1598_._299_._peg_._857.

Clavulanic acid biosynthesis
- L-Arginine + Glyceraldehyde3-phosphate <=> Phosphate + H+ + L-N2-(2-Carboxyethyl)arginine in the cytosol. rxn03762 (EC 2.5.1.66), encoded by 1598_._299_._peg_._1470 or 1598_._299_._peg_._871.

Carbon fixation in photosynthetic organisms
- Sedoheptulose 1,7-bisphosphate <=> Glycerone-phosphate + D-Erythrose4-phosphate in the cytosol. Sedoheptulose 1,7-bisphosphate D-glyceraldehyde-3-phosphate-lyase (EC 4.1.2.-, 4.1.2.13), encoded by 1598_._299_._peg_._1477.
- Phosphate + D-fructose-6-phosphate => H2O + Acetylphosphate + D-Erythrose4-phosphate in the cytosol. D-fructose-6-phosphate D-erythrose-4-phosphate-lyase (adding phosphate; acetyl-phosphate-forming) (EC 4.1.2.22), encoded by 1598_._299_._peg_._28.

Aminobenzoate degradation
- H2O + Benzamide => NH3 + Benzoate in the cytosol. Acylamide aminohydrolase (EC 3.5.1.4), encoded by 1598_._299_._peg_._1186.

acetyl-CoA fermentation to butanoate II
- NADP + 3-Hydroxybutanoyl-CoA <=> NADPH + 2 H+ + Acetoacetyl-CoA in the cytosol. (S)-3-Hydroxybutanoyl-CoA:NADP+ oxidoreductase (EC 1.1.1.157, 1.1.1.36), encoded by 1598_._299_._peg_._885.

Synthesis and degradation of ketone bodies
- H2O + Acetyl-CoA + Acetoacetyl-CoA => CoA + H+ + HMG-CoA in the cytosol. acetyl-CoA:acetoacetyl-CoA C-acetyltransferase (thioester-hydrolysing, carboxymethyl-forming) (EC 2.3.3.10, 4.1.3.5), encoded by 1598_._299_._peg_._678 or 1598_._299_._peg_._89.

1,3-propanediol biosynthesis (engineered)
- D-Glucose [extracellular] + H+ [extracellular] <=> D-Glucose [cytosol] + H+ [cytosol]. D-glucose transport in via proton symport, encoded by 1598_._299_._peg_._175.

Ether lipid metabolism
- CMP + 2 H+ + Plasmenylethanolamine <=> CDPethanolamine + 1-Alkenyl-2-acylglycerol in the cytosol. rxn07261 (EC 2.7.8.1), encoded by 1598_._299_._peg_._599.
- CDPethanolamine + 1-Alkyl-2-acylglycerol <=> CMP + 2 H+ + 1-Alkyl-2-acylglycerophosphoethanolamine in the cytosol. CDPethanolamine:1-alkyl-2-acylglycerol ethanolaminephosphotransferase (EC 2.7.8.1), encoded by 1598_._299_._peg_._599.

Lipoic acid metabolism
- ATP + Lipoate <=> PPi + Lipoyl-AMP in the cytosol. ATP:lipoate adenylyltransferase (EC 2.7.7.63), encoded by 1598_._299_._peg_._35.

succinoglycan biosynthesis
- UDP-galactose + Undecaprenylphosphate <=> UMP + alpha-D-Galactosyl-diphosphoundecaprenol in the cytosol. UDP galactose:undecaprenyl-phosphate galactose phosphotransferase (EC 2.7.8.6), encoded by 1598_._299_._peg_._263.

superpathway of chorismate metabolism
- H2O + GTP => Formate + H+ + 7,8-Dihydroneopterin 3'-triphosphate in the cytosol. GTP 7,8-8,9-dihydrolase (EC 3.5.4.16), encoded by 1598_._299_._peg_._579.
- 1-4-Dihydroxy-2-naphthoate + Farnesylfarnesylgeraniol => CO2 + PPi + 2-Demethylmenaquinol 8 in the cytosol. 1,4-dihydroxy-2-naphthoate octaprenyltransferase (EC 2.5.1.74), no gene assigned.

Polycyclic aromatic hydrocarbon degradation
- H2O + NAD + 1-Hydroxy-2-naphthaldehyde <=> NADH + 2 H+ + 1-Hydroxy-2-naphthoate in the cytosol. rxn03921 (EC 1.2.1.-), encoded by 1598_._299_._peg_._632.
- H2O + NAD + o-Formylbenzoic acid <=> NADH + 2 H+ + Phthalate in the cytosol. 2-formylbenzoate:NAD+ oxidoreductase (EC 1.2.1.78), encoded by 1598_._299_._peg_._632.

Chloroalkane and chloroalkene degradation
- NAD + trans-3-Chloro-2-propene-1-ol <=> NADH + H+ + 3-Chloroallyl aldehyde in the cytosol. trans-3-Chloro-2-propene-1-ol:NAD+ oxidoreductase (EC 1.1.1.1), encoded by 1598_._299_._peg_._1251 or 1598_._299_._peg_._1625 or 1598_._299_._peg_._1664 or 1598_._299_._peg_._726.
- NAD + cis-3-Chloro-2-propene-1-ol <=> NADH + H+ + cis-3-Chloroallyl aldehyde in the cytosol. cis-3-Chloro-2-propene-1-ol:NAD+ oxidoreductase (EC 1.1.1.1), encoded by 1598_._299_._peg_._1251 or 1598_._299_._peg_._1625 or 1598_._299_._peg_._1664 or 1598_._299_._peg_._726.

Flavone and flavonol biosynthesis
- S-Adenosyl-L-methionine + Apigenin <=> S-Adenosyl-homocysteine + H+ + Acacetin in the cytosol. S-Adenosyl-L-methionine:5,7,4'-trihydroxyflavone 4'-O-methyltransferase (EC 2.1.1.75), encoded by 1598_._299_._peg_._696.

rubber biosynthesis
- Isopentenyldiphosphate + Farnesyldiphosphate => PPi + H+ + trans,trans,cis-Geranylgeranyl diphosphate in the cytosol. Farnesyl diphosphate:Isopentenyl diphosphate farnesyl cistransferase (EC 2.5.1.-), encoded by 1598_._299_._peg_._101.

beta-Alanine metabolism
- beta-Alanyl-CoA <=> NH3 + Acrylyl-CoA in the cytosol. beta-alanyl-CoA ammonia-lyase (acryloyl-CoA-forming) (EC 4.3.1.6), encoded by 1598_._299_._peg_._1836.

Nitrogen metabolism
- H2O + NADP + Nitrite <=> NADPH + H+ + Nitrate in the cytosol. nitrite:NADP+ oxidoreductase (EC 1.7.1.2, 1.7.1.3), encoded by 1598_._299_._peg_._959.

Glyoxylate and dicarboxylate metabolism
- NAD + Glycine + Tetrahydrofolate <=> NADH + CO2 + NH3 + 5-10-Methylenetetrahydrofolate in the cytosol. glycine synthase (EC 1.4.4.2, 1.8.1.4, 2.1.2.10), encoded by 1598_._299_._peg_._710.
- H+ + Hydroxypyruvate <=> CO2 + Glycolaldehyde in the cytosol. hydroxypyruvate carboxy-lyase (glycolaldehyde-forming) (EC 4.1.1.40), encoded by 1598_._299_._peg_._286.

sophoraflavanone G biosynthesis
- DMAPP + Leachianone G <=> PPi + H+ + Sophoraflavanone G in the cytosol. dimethylallyl-diphosphate:leachianone-G 2''-dimethylallyltransferase (EC 2.5.1.71), encoded by 1598_._299_._peg_._1337.

heterolactic fermentation
- NAD + 6-Phospho-D-gluconate <=> NADH + CO2 + D-Ribulose5-phosphate in the cytosol. rxn11040 (EC 1.1.1.343, 1.1.1.44), encoded by 1598_._299_._peg_._1929.

ATP biosynthesis
- ADP [cytosol] + Phosphate [cytosol] + 4 H+ [extracellular] <=> H2O [cytosol] + ATP [cytosol] + 3 H+ [cytosol]. F(1)-ATPase (EC 3.6.3.14, 7.1.2.2), encoded by 1598_._299_._peg_._865 and 1598_._299_._peg_._866 and 1598_._299_._peg_._867 and 1598_._299_._peg_._868.

adenosylcobalamin biosynthesis II (aerobic)
- S-Adenosyl-L-methionine + UroporphyrinogenIII <=> S-Adenosyl-homocysteine + H+ + Precorrin 1 in the cytosol. S-adenosyl-L-methionine:uroporphyrinogen-III C-methyltransferase (EC 2.1.1.107), encoded by 1598_._299_._peg_._761.
- S-Adenosyl-L-methionine + Precorrin 1 <=> S-Adenosyl-homocysteine + Precorrin 2 in the cytosol. S-adenosyl-L-methionine:precorrin-1 C-methyltransferase (EC 2.1.1.107), encoded by 1598_._299_._peg_._761.

D-Alanine metabolism
- L-Alanine <=> D-Alanine in the cytosol. alanine racemase (EC 5.1.1.1), encoded by 1598_._299_._peg_._1493 or 1598_._299_._peg_._1293.
- ATP + 2 D-Alanine => ADP + Phosphate + H+ + Ala-Ala in the cytosol. D-AlanineD-Alanine ligase (ADP-forming) (EC 6.3.2.4), no gene assigned.

Lipopolysaccharide biosynthesis
- CTP + KDO => PPi + H+ + CMP-KDO in the cytosol. CTP:3-deoxy-D-manno-octulosonate cytidylyltransferase (EC 2.7.7.38), encoded by 1598_._299_._peg_._102.

superpathway of methylglyoxal degradation
- D-Lactate + Ubiquinone-8 => Pyruvate + Ubiquinol-8 in the cytosol. D-lactate dehydrogenase (EC 1.1.-.-, 1.1.2.4, 1.1.5.-), encoded by 1598_._299_._peg_._1679 or 1598_._299_._peg_._22 or 1598_._299_._peg_._476 or 1598_._299_._peg_._96.

aerobic respiration I (cytochrome c)
- NADH + H+ + Ubiquinone-8 => NAD + Ubiquinol-8 in the cytosol. dihydronicotinamide adenine dinucleotide-coenzyme Q reductase (EC 1.6.5.2, 1.6.5.3, 1.6.5.9), encoded by 1598_._299_._peg_._937.

dibenzothiophene desulfurization
- H2O + 2'-Hydroxybiphenyl-2-sulfinate <=> Sulfite + 2-Biphenylol in the cytosol. 2'-hydroxybiphenyl-2-sulfinate sulfohydrolase (EC 3.13.1.3), encoded by 1598_._299_._peg_._912.

lactose degradation II
- H2O + 3-Ketolactose <=> beta-D-Glucose + 3-Keto-beta-D-galactose in the cytosol. 3-Ketolactose galactohydrolase (EC 3.2.1.23), encoded by 1598_._299_._peg_._979.

Toluene degradation
- NAD + (Hydroxymethylphenyl)succinyl-CoA <=> NADH + H+ + Benzoylsuccinyl-CoA in the cytosol. (3S)-3-Hydroxyacyl-CoA:NAD+ oxidoreductase (EC 1.1.1.35), encoded by 1598_._299_._peg_._885.

Carotenoid biosynthesis
- Violaxanthin <=> Neoxanthin in the cytosol. violaxanthin-neoxanthin isomerase (epoxide-opening) (EC 5.3.99.9), encoded by 1598_._299_._peg_._1284 or 1598_._299_._peg_._713.
- 9'-cis-Neoxanthin <=> 9-cis-Violaxanthin in the cytosol. violaxanthin-neoxanthin isomerase (epoxide-opening) (EC 5.3.99.9), encoded by 1598_._299_._peg_._1284 or 1598_._299_._peg_._713.

Cyanoamino acid metabolism
- (Z)-Phenylacetaldehyde oxime <=> H2O + Benzyl cyanide in the cytosol. (Z)-phenylacetaldehyde-oxime hydro-lyase (EC 4.99.1.7), encoded by 1598_._299_._peg_._1493.

Metabolism of xenobiotics by cytochrome P450
- NADH + H+ + Chloral hydrate <=> H2O + NAD + Trichloroethanol in the cytosol. Trichloroethanol:NAD+ oxidoreductase (EC 1.1.1.1), encoded by 1598_._299_._peg_._1251 or 1598_._299_._peg_._1625 or 1598_._299_._peg_._1664 or 1598_._299_._peg_._726.

Glycosphingolipid biosynthesis - ganglio series
- CMP-N-acetylneuraminate + GM3 <=> CMP + H+ + GD3 in the cytosol. CMP-N-acetylneuraminate:alpha-N-acetylneuraminyl-2,3-beta-D-galactoside alpha-2,8-N-acetylneuraminyltransferase (EC 2.4.99.8), encoded by 1598_._299_._peg_._1024.
- H2O + GM1 <=> Galactose + GM2 in the cytosol. D-Galactosyl-N-acetyl-D-galactosaminyl-(N-acetylneuraminyl)-D- galactosyl-D-glucosylceramide galactohydrolase (EC 3.2.1.23), encoded by 1598_._299_._peg_._979.

L-methionine salvage from L-homocysteine
- Homocysteine + S-Methyl-L-methionine <=> 2 L-Methionine + H+ in the cytosol. S-methylmethionine homocysteine transmethylase (EC 2.1.1.10), encoded by 1598_._299_._peg_._1798.

Zeatin biosynthesis
- ATP + DMAPP <=> PPi + H+ + Isopentenyl-ATP in the cytosol. 2-Isopentenyl-diphosphate:ATP delta2-isopentenyltransferase (EC 2.5.1.-, 2.5.1.112), encoded by 1598_._299_._peg_._582.
- ADP + DMAPP <=> PPi + H+ + Isopentenyl-ADP in the cytosol. 2-Isopentenyl-diphosphate:ADP delta2-isopentenyltransferase (EC 2.5.1.-, 2.5.1.112), encoded by 1598_._299_._peg_._582.

L-lysine biosynthesis V
- NADPH + H+ + N2-Acetyl-L-aminoadipyl-delta-phosphate => NADP + Phosphate + N2-Acetyl-L-aminoadipate semialdehyde in the cytosol. rxn04658 (EC 1.2.1.-), encoded by 1598_._299_._peg_._632.

Drug metabolism - other enzymes
- PRPP + 5-FU <=> PPi + 5-Fluorouridine monophosphate in the cytosol. 5-fluorouridine monophosphate:diphosphate phospho-alpha-D-ribosyl-transferase (EC 2.4.2.10), encoded by 1598_._299_._peg_._708.
- H2O + H+ + 5'-Deoxy-5-fluorocytidine <=> NH3 + Doxifluridine in the cytosol. 5'-deoxy-5-fluorocytidine aminohydrolase (EC 3.5.4.5), encoded by 1598_._299_._peg_._1027.

Styrene degradation
- H2O + Acrylamide => NH3 + Acrylate in the cytosol. AMID5 (EC 3.5.1.4), encoded by 1598_._299_._peg_._1186.

C5-Branched dibasic acid metabolism
- CO2 + 2-Oxobutyrate <=> H+ + Methyloxaloacetate in the cytosol. methyloxaloacetate carboxy-lyase (2-oxobutanoate-forming) (EC 4.1.1.3), encoded by 1598_._299_._peg_._1788.

Tyrosine metabolism
- NAD + 3,4-Dihydroxyphenylethyleneglycol <=> NADH + H+ + 3,4-Dihydroxymandelaldehyde in the cytosol. 3,4-Dihydroxyphenylethyleneglycol:NAD+ oxidoreductase (EC 1.1.1.1), encoded by 1598_._299_._peg_._1251 or 1598_._299_._peg_._1625 or 1598_._299_._peg_._1664 or 1598_._299_._peg_._726.

sedoheptulose bisphosphate bypass
- ATP + Sedoheptulose7-phosphate <=> ADP + H+ + Sedoheptulose 1,7-bisphosphate in the cytosol. ATP:Sedoheptulose 7-phosphate 1-phosphotransferase (EC 2.7.1.11), encoded by 1598_._299_._peg_._1628 or 1598_._299_._peg_._2008 or 1598_._299_._peg_._569.

pentose phosphate pathway (oxidative branch) I
- NADP + D-glucose-6-phosphate <=> NADPH + H+ + 6-phospho-D-glucono-1-5-lactone in the cytosol. D-glucose-6-phosphate:NADP+ 1-oxidoreductase (EC 1.1.1.363, 1.1.1.49), encoded by 1598_._299_._peg_._1928.

Xylene degradation
- NAD + CoA + Propanal <=> NADH + H+ + Propionyl-CoA in the cytosol. propanal:NAD+ oxidoreductase (CoA-acylating) (EC 1.2.1.-, 1.2.1.87), encoded by 1598_._299_._peg_._1898.

2'-deoxymugineic acid phytosiderophore biosynthesis
- 3 S-Adenosyl-L-methionine <=> 4 H+ + 3 5-Methylthioadenosine + Nicotianamine in the cytosol. S-adenosyl-L-methionine:S-adenosyl-L-methionine 3-amino-3-carboxypropyltransferase (EC 2.5.1.43), encoded by 1598_._299_._peg_._1956.

superpathway of pentose and pentitol degradation
- D-Arabinonate <=> H2O + 2-Dehydro-3-deoxy-D-xylonate in the cytosol. D-Arabinonate hydro-lyase (EC 4.2.1.5), encoded by 1598_._299_._peg_._1099.

L-isoleucine degradation I
- NAD + CoA + 3MOP => NADH + CO2 + 2-Methylbutyryl-CoA in the cytosol. (S)-3-methyl-2-oxopentanoate:NAD+ 2-oxidoreductase (CoA-methylbutanoylating) (EC 1.2.1.-, 1.2.1.25), no gene assigned.

L-leucine degradation I
- NAD + CoA + 4MOP => NADH + CO2 + Isovaleryl-CoA in the cytosol. 4-methyl-2-oxopentanoate:NAD+ oxidoreductase (CoA-mehtylpropanoylating) (EC 1.2.1.25), no gene assigned.

poly(ribitol phosphate) wall teichoic acid biosynthesis I (B. subtilis)
- UDP-N-acetyl-D-mannosamine + Undecaprenyl diphospho N-acetyl-glucosamine => UDP + N-Acetyl-beta-D-mannosaminyl-1,4-N-acetyl-D- glucosaminyldiphosphoundecaprenol in the cytosol. UDP-N-acetyl-D-mannosamine:N-acetyl-beta-D-glucosaminyldiphosphoundecaprenol beta-1,4-N-acetylmannosaminyltransferase (EC 2.4.1.187), no gene assigned.

enterobacterial common antigen biosynthesis
- UDP-N-acetylglucosamine + Undecaprenylphosphate => UMP + Undecaprenyl diphospho N-acetyl-glucosamine in the cytosol. UDP-N-acetyl-D-glucosamine:undecaprenyl-phosphate N-acetyl-D-glucosamine phosphotransferase (EC 2.7.8.33), no gene assigned.